beta-Alanine metabolism in Synechococcus sp. KORDI-52
Subsystem of KBase model GCF_000737595.1, a genome-scale metabolic model of Synechococcus sp. KORDI-52. It holds 3 reactions and 2 genes.
The model file names no subsystems; reactions are grouped by the subsystem or pathway that their identifiers have in BiGG, VMH, KEGG or MetaCyc, so a group may be only a fragment of its pathway.

1. L-aspartate 1-carboxy-lyase (beta-alanine-forming) (rxn00346_c0), EC 4.1.1.11, 4.1.1.15
   L-Aspartate + H+ => CO2 + beta-Alanine  (cytosol)

2. 3-aminopropanal:NAD+ oxidoreductase (rxn00653_c0), EC 1.2.1.-, 1.2.1.19, 1.2.1.3
   NADH + 2 H+ + beta-Alanine <=> H2O + NAD + 3-Aminopropanal  (cytosol)
   Genes: KR52_RS13165

3. (R)-Pantoate:beta-alanine ligase (AMP-forming) (rxn01791_c0), EC 6.3.2.1
   ATP + beta-Alanine + Pantoate => PPi + AMP + 2 H+ + PAN  (cytosol)
   Genes: KR52_RS00310

Genes: KR52_RS13165, KR52_RS00310